One subsystem of 128 (SBRG/bigg_models), a genome-scale metabolic model of an organism or community that the file does not name: 332 reactions and 246 genes (part 2 of 2).

173. INSt2rpp
   Inosine [periplasm] + H+ [periplasm] ⇌ H+ [cytosol] + Inosine [cytosol]
   Genes: ECDH10B_2570

174. Isethionate transport via ABC system (periplasm)
   ATP [cytosol] + Isethionic acid [periplasm] + H2O [cytosol] → ADP [cytosol] + Isethionic acid [cytosol] + Phosphate [cytosol] + H+ [cytosol]
   Genes: (ECDH10B_0321 and ECDH10B_0322 and ECDH10B_0323) or (ECDH10B_1006 and ECDH10B_1003 and ECDH10B_1004)

175. KDO(2)-lipid IV A transport via ABC system (periplasm)
   H2O [cytosol] + KDO(2)-lipid IV(A) [cytosol] + ATP [cytosol] → ADP [cytosol] + KDO(2)-lipid IV(A) [periplasm] + Phosphate [cytosol] + H+ [cytosol]
   Genes: ECDH10B_0984

176. L-LACt2rpp
   L-Lactate [periplasm] + H+ [periplasm] ⇌ L-Lactate [cytosol] + H+ [cytosol]
   Genes: ECDH10B_3151

177. L-alanyl-L-glutamate transport in via proton symport (periplasm)
   H+ [periplasm] + L-alanine-L-glutamate [periplasm] → H+ [cytosol] + L-alanine-L-glutamate [cytosol]
   Genes: ECDH10B_1768 or ECDH10B_3672 or ECDH10B_4323 or ECDH10B_0776

178. L-leucine transport via ABC system (periplasm)
   L-Leucine [periplasm] + ATP [cytosol] + H2O [cytosol] → L-Leucine [cytosol] + ADP [cytosol] + Phosphate [cytosol] + H+ [cytosol]
   Genes: (ECDH10B_3628 and ECDH10B_3629 and ECDH10B_3631 and ECDH10B_3634 and ECDH10B_3630) or (ECDH10B_3628 and ECDH10B_3629 and ECDH10B_3631 and ECDH10B_3632 and ECDH10B_3630)

179. L-leucine reversible transport via proton symport (periplasm)
   L-Leucine [periplasm] + H+ [periplasm] ⇌ L-Leucine [cytosol] + H+ [cytosol]
   Genes: ECDH10B_0357

180. Lipoate transport via proton symport (periplasm)
   Lipoate [periplasm] + H+ [periplasm] → Lipoate [cytosol] + H+ [cytosol]

181. L-Lyxose transport via proton symport (periplasm)
   L-Lyxose [periplasm] + H+ [periplasm] → L-Lyxose [cytosol] + H+ [cytosol]
   Genes: ECDH10B_4097

182. D-Malate transport via proton symport (2 H) (periplasm)
   2 H+ [periplasm] + D-Malate [periplasm] → D-Malate [cytosol] + 2 H+ [cytosol]
   Genes: dctA

183. Maltohexaose transport via ABC system (periplasm)
   H2O [cytosol] + ATP [cytosol] + Maltohexaose [periplasm] → ADP [cytosol] + Maltohexaose [cytosol] + Phosphate [cytosol] + H+ [cytosol]
   Genes: ECDH10B_4223 and ECDH10B_4222 and ECDH10B_4221 and ECDH10B_4224

184. Maltopentaose transport via ABC system (periplasm)
   H2O [cytosol] + ATP [cytosol] + Maltopentaose [periplasm] → ADP [cytosol] + Phosphate [cytosol] + Maltopentaose [cytosol] + H+ [cytosol]
   Genes: ECDH10B_4223 and ECDH10B_4222 and ECDH10B_4221 and ECDH10B_4224

185. Maltotriose transport via ABC system (periplasm), EC 3.6.3
   ATP [cytosol] + Maltotriose [periplasm] + H2O [cytosol] → ADP [cytosol] + Phosphate [cytosol] + Maltotriose [cytosol] + H+ [cytosol]
   Genes: ECDH10B_4223 and ECDH10B_4222 and ECDH10B_4221 and ECDH10B_4224

186. Maltotetraose transport via ABC system (periplasm), EC 3.6.3
   Maltotetraose [periplasm] + ATP [cytosol] + H2O [cytosol] → ADP [cytosol] + Phosphate [cytosol] + H+ [cytosol] + Maltotetraose [cytosol]
   Genes: ECDH10B_4223 and ECDH10B_4222 and ECDH10B_4221 and ECDH10B_4224

187. Maltose transport via ABC system (periplasm), EC 3.6.3.19
   Maltose [periplasm] + H2O [cytosol] + ATP [cytosol] → ADP [cytosol] + H+ [cytosol] + Phosphate [cytosol] + Maltose [cytosol]
   Genes: ECDH10B_4223 and ECDH10B_4222 and ECDH10B_4221 and ECDH10B_4224

188. Maltose transport via PEP:Pyr PTS (periplasm)
   Phosphoenolpyruvate [cytosol] + Maltose [periplasm] → Pyruvate [cytosol] + Maltose 6'-phosphate [cytosol]
   Genes: ECDH10B_2582 and ECDH10B_1754 and ECDH10B_2580 and ECDH10B_2581

189. Mannose-6-phosphate transport via phosphate antiport (periplasm)
   D-Mannose 6-phosphate [periplasm] + 2 Phosphate [cytosol] → D-Mannose 6-phosphate [cytosol] + 2 Phosphate [periplasm]
   Genes: ECDH10B_3849

190. 2-O-alpha-mannosyl-D-glycerate transport via PEP:Pyr PTS (periplasm)
   Phosphoenolpyruvate [cytosol] + 2(alpha-D-Mannosyl)-D-glycerate [periplasm] → Pyruvate [cytosol] + 2(alpha-D-Mannosyl-6-phosphate)-D-glycerate [cytosol]
   Genes: ECDH10B_0797 and ECDH10B_2580 and ECDH10B_2581

191. D-mannose transport via PEP:Pyr PTS (periplasm)
   Phosphoenolpyruvate [cytosol] + D-Mannose [periplasm] → D-Mannose 6-phosphate [cytosol] + Pyruvate [cytosol]
   Genes: ECDH10B_1955 and ECDH10B_1956 and ECDH10B_1957 and ECDH10B_2580 and ECDH10B_2581

192. Methanol reversible transport via diffusion (periplasm)
   Methanol [periplasm] ⇌ Methanol [cytosol]
   Genes: none (spontaneous)

193. D-methionine transport via ABC system (periplasm)
   ATP [cytosol] + H2O [cytosol] + D-Methionine [periplasm] → ADP [cytosol] + D-Methionine [cytosol] + Phosphate [cytosol] + H+ [cytosol]
   Genes: ECDH10B_0179 and ECDH10B_0180 and ECDH10B_0178

194. L-methionine S-oxide transport via ABC system (periplasm)
   L-Methionine Sulfoxide [periplasm] + ATP [cytosol] + H2O [cytosol] → L-Methionine Sulfoxide [cytosol] + H+ [cytosol] + ADP [cytosol] + Phosphate [cytosol]

195. L-methionine R-oxide transport via ABC system (periplasm)
   L-methionine-R-sulfoxide [periplasm] + H2O [cytosol] + ATP [cytosol] → ADP [cytosol] + L-methionine-R-sulfoxide [cytosol] + Phosphate [cytosol] + H+ [cytosol]

196. L-methionine transport via ABC system (periplasm)
   L-Methionine [periplasm] + H2O [cytosol] + ATP [cytosol] → ADP [cytosol] + Phosphate [cytosol] + H+ [cytosol] + L-Methionine [cytosol]
   Genes: ECDH10B_0179 and ECDH10B_0180 and ECDH10B_0178

197. S-methylmethionine permease (periplasm)
   H+ [periplasm] + S-Methyl-L-methionine [periplasm] → S-Methyl-L-methionine [cytosol] + H+ [cytosol]
   Genes: ECDH10B_0246

198. Mannitol transport via PEP:Pyr PTS (periplasm)
   D-Mannitol [periplasm] + Phosphoenolpyruvate [cytosol] → D-Mannitol 1-phosphate [cytosol] + Pyruvate [cytosol]
   Genes: ECDH10B_3780 and ECDH10B_2580 and ECDH10B_2581

199. Manganese (Mn+2) transport in via proton symport (periplasm)
   Mn2+ [periplasm] + H+ [periplasm] → H+ [cytosol] + Mn2+ [cytosol]
   Genes: ECDH10B_2556

200. Methanesulfonate transport via ABC system (periplasm)
   ATP [cytosol] + H2O [cytosol] + methanesulfonate [periplasm] → ADP [cytosol] + methanesulfonate [cytosol] + Phosphate [cytosol] + H+ [cytosol]
   Genes: ECDH10B_1006 and ECDH10B_1003 and ECDH10B_1004

201. Nicotinic acid uptake (periplasm)
   Nicotinate [periplasm] → Nicotinate [cytosol]

202. NMN permease (periplasm)
   NMN [periplasm] → NMN [cytosol]
   Genes: ECDH10B_0818

203. NMN transport via NMN glycohydrolase (periplasm), EC 3.2.2.14
   H2O [cytosol] + NMN [periplasm] → Nicotinamide [cytosol] + alpha-D-Ribose 5-phosphate [cytosol] + H+ [cytosol]

204. Orotate transport via proton symport (2 H) (periplasm)
   2 H+ [periplasm] + Orotate [periplasm] → Orotate [cytosol] + 2 H+ [cytosol]
   Genes: dctA

205. Phosphatidate transport via ABC system (n-C12:0, periplasm)
   1,2-didodecanoyl-sn-glycerol 3-phosphate [cytosol] + ATP [cytosol] + H2O [cytosol] → ADP [cytosol] + Phosphate [cytosol] + 1,2-didodecanoyl-sn-glycerol 3-phosphate [periplasm] + H+ [cytosol]
   Genes: ECDH10B_0984

206. Phosphatidate transport via ABC system (n-C14:0, periplasm)
   1,2-ditetradecanoyl-sn-glycerol 3-phosphate [cytosol] + H2O [cytosol] + ATP [cytosol] → ADP [cytosol] + 1,2-ditetradecanoyl-sn-glycerol 3-phosphate [periplasm] + Phosphate [cytosol] + H+ [cytosol]
   Genes: ECDH10B_0984

207. Phosphatidate transport via ABC system (n-C14:1, periplasm)
   ATP [cytosol] + 1,2-ditetradec-7-enoyl-sn-glycerol 3-phosphate [cytosol] + H2O [cytosol] → ADP [cytosol] + Phosphate [cytosol] + 1,2-ditetradec-7-enoyl-sn-glycerol 3-phosphate [periplasm] + H+ [cytosol]
   Genes: ECDH10B_0984

208. Phosphatidate transport via ABC system (n-C16:0, periplasm)
   1,2-dihexadecanoyl-sn-glycerol 3-phosphate [cytosol] + H2O [cytosol] + ATP [cytosol] → ADP [cytosol] + 1,2-dihexadecanoyl-sn-glycerol 3-phosphate [periplasm] + Phosphate [cytosol] + H+ [cytosol]
   Genes: ECDH10B_0984

209. Phosphatidate transport via ABC system (n-C16:1, periplasm)
   1,2-dihexadec-9-enoyl-sn-glycerol 3-phosphate [cytosol] + ATP [cytosol] + H2O [cytosol] → ADP [cytosol] + 1,2-dihexadec-9-enoyl-sn-glycerol 3-phosphate [periplasm] + Phosphate [cytosol] + H+ [cytosol]
   Genes: ECDH10B_0984

210. Phosphatidate transport via ABC system (n-C18:0, periplasm)
   1,2-dioctadecanoyl-sn-glycerol 3-phosphate [cytosol] + ATP [cytosol] + H2O [cytosol] → ADP [cytosol] + 1,2-dioctadecanoyl-sn-glycerol 3-phosphate [periplasm] + H+ [cytosol] + Phosphate [cytosol]
   Genes: ECDH10B_0984

211. Phosphatidate transport via ABC system (n-C18:1, periplasm)
   1,2-dioctadec-11-enoyl-sn-glycerol 3-phosphate [cytosol] + H2O [cytosol] + ATP [cytosol] → ADP [cytosol] + Phosphate [cytosol] + 1,2-dioctadec-11-enoyl-sn-glycerol 3-phosphate [periplasm] + H+ [cytosol]
   Genes: ECDH10B_0984

212. Phenylacetaldehyde reversible transport via proton symport (periplasm)
   Phenylacetaldehyde [periplasm] + H+ [periplasm] ⇌ Phenylacetaldehyde [cytosol] + H+ [cytosol]

213. Phosphatidylethanolamine transport via ABC system (n-C12:0, periplasm)
   ATP [cytosol] + phosphatidylethanolamine (didodecanoyl, n-C12:0) [cytosol] + H2O [cytosol] → ADP [cytosol] + phosphatidylethanolamine (didodecanoyl, n-C12:0) [periplasm] + Phosphate [cytosol] + H+ [cytosol]
   Genes: ECDH10B_0984

214. Phosphatidylethanolamine transport via ABC system (n-C14:0, periplasm)
   phosphatidylethanolamine (ditetradecanoyl, n-C14:0) [cytosol] + ATP [cytosol] + H2O [cytosol] → ADP [cytosol] + phosphatidylethanolamine (ditetradecanoyl, n-C14:0) [periplasm] + Phosphate [cytosol] + H+ [cytosol]
   Genes: ECDH10B_0984

215. Phosphatidylethanolamine transport via ABC system (n-C14:1, periplasm)
   phosphatidylethanolamine (ditetradec-7-enoyl, n-C14:1) [cytosol] + ATP [cytosol] + H2O [cytosol] → ADP [cytosol] + Phosphate [cytosol] + phosphatidylethanolamine (ditetradec-7-enoyl, n-C14:1) [periplasm] + H+ [cytosol]
   Genes: ECDH10B_0984

216. Phosphatidylethanolamine transport via ABC system (n-C16:0, periplasm)
   phosphatidylethanolamine (dihexadecanoyl, n-C16:0) [cytosol] + H2O [cytosol] + ATP [cytosol] → ADP [cytosol] + phosphatidylethanolamine (dihexadecanoyl, n-C16:0) [periplasm] + Phosphate [cytosol] + H+ [cytosol]
   Genes: ECDH10B_0984

217. Phosphatidylethanolamine transport via ABC system (n-C16:1, periplasm)
   H2O [cytosol] + phosphatidylethanolamine (dihexadec-9enoyl, n-C16:1) [cytosol] + ATP [cytosol] → ADP [cytosol] + phosphatidylethanolamine (dihexadec-9enoyl, n-C16:1) [periplasm] + Phosphate [cytosol] + H+ [cytosol]
   Genes: ECDH10B_0984

218. Phosphatidylethanolamine transport via ABC system (n-C18:0, periplasm)
   H2O [cytosol] + ATP [cytosol] + phosphatidylethanolamine (dioctadecanoyl, n-C18:0) [cytosol] → ADP [cytosol] + phosphatidylethanolamine (dioctadecanoyl, n-C18:0) [periplasm] + Phosphate [cytosol] + H+ [cytosol]
   Genes: ECDH10B_0984

219. Phosphatidylethanolamine transport via ABC system (n-C18:1, periplasm)
   phosphatidylethanolamine (dioctadec-11-enoyl, n-C18:1) [cytosol] + ATP [cytosol] + H2O [cytosol] → ADP [cytosol] + phosphatidylethanolamine (dioctadec-11-enoyl, n-C18:1) [periplasm] + Phosphate [cytosol] + H+ [cytosol]
   Genes: ECDH10B_0984

220. Phosphatidylglycerol transport via ABC system (n-C12:0, periplasm)
   Phosphatidylglycerol (didodecanoyl, n-C12:0) [cytosol] + H2O [cytosol] + ATP [cytosol] → Phosphatidylglycerol (didodecanoyl, n-C12:0) [periplasm] + ADP [cytosol] + Phosphate [cytosol] + H+ [cytosol]
   Genes: ECDH10B_0984

221. Phosphatidylglycerol transport via ABC system (n-C14:0, periplasm)
   Phosphatidylglycerol (ditetradecanoyl, n-C14:0) [cytosol] + H2O [cytosol] + ATP [cytosol] → Phosphatidylglycerol (ditetradecanoyl, n-C14:0) [periplasm] + Phosphate [cytosol] + ADP [cytosol] + H+ [cytosol]
   Genes: ECDH10B_0984

222. Phosphatidylglycerol transport via ABC system (n-C14:1, periplasm)
   Phosphatidylglycerol (ditetradec-7-enoyl, n-C14:1) [cytosol] + ATP [cytosol] + H2O [cytosol] → Phosphatidylglycerol (ditetradec-7-enoyl, n-C14:1) [periplasm] + Phosphate [cytosol] + ADP [cytosol] + H+ [cytosol]
   Genes: ECDH10B_0984

223. Phosphatidylglycerol transport via ABC system (n-C16:0, periplasm)
   ATP [cytosol] + Phosphatidylglycerol (dihexadecanoyl, n-C16:0) [cytosol] + H2O [cytosol] → ADP [cytosol] + Phosphatidylglycerol (dihexadecanoyl, n-C16:0) [periplasm] + Phosphate [cytosol] + H+ [cytosol]
   Genes: ECDH10B_0984

224. Phosphatidylglycerol transport via ABC system (n-C16:1, periplasm)
   Phosphatidylglycerol (dihexadec-9-enoyl, n-C16:1) [cytosol] + ATP [cytosol] + H2O [cytosol] → ADP [cytosol] + Phosphatidylglycerol (dihexadec-9-enoyl, n-C16:1) [periplasm] + Phosphate [cytosol] + H+ [cytosol]
   Genes: ECDH10B_0984

225. Phosphatidylglycerol transport via ABC system (n-C18:0, periplasm)
   Phosphatidylglycerol (dioctadecanoyl, n-C18:0) [cytosol] + H2O [cytosol] + ATP [cytosol] → ADP [cytosol] + Phosphatidylglycerol (dioctadecanoyl, n-C18:0) [periplasm] + H+ [cytosol] + Phosphate [cytosol]
   Genes: ECDH10B_0984

226. Phosphatidylglycerol transport via ABC system (n-C18:1, periplasm)
   H2O [cytosol] + Phosphatidylglycerol (dioctadec-11-enoyl, n-C18:1) [cytosol] + ATP [cytosol] → ADP [cytosol] + Phosphatidylglycerol (dioctadec-11-enoyl, n-C18:1) [periplasm] + Phosphate [cytosol] + H+ [cytosol]
   Genes: ECDH10B_0984

227. Phosphatidylglycerophosphate transport via ABC system (n-C12:0, periplasm)
   Phosphatidylglycerophosphate (didodecanoyl, n-C12:0) [cytosol] + ATP [cytosol] + H2O [cytosol] → ADP [cytosol] + Phosphatidylglycerophosphate (didodecanoyl, n-C12:0) [periplasm] + Phosphate [cytosol] + H+ [cytosol]
   Genes: ECDH10B_0984

228. Phosphatidylglycerophosphate transport via ABC system (n-C14:0, periplasm)
   Phosphatidylglycerophosphate (ditetradecanoyl, n-C14:0) [cytosol] + H2O [cytosol] + ATP [cytosol] → ADP [cytosol] + Phosphate [cytosol] + Phosphatidylglycerophosphate (ditetradecanoyl, n-C14:0) [periplasm] + H+ [cytosol]
   Genes: ECDH10B_0984

229. Phosphatidylglycerophosphate transport via ABC system (n-C14:1, periplasm)
   ATP [cytosol] + Phosphatidylglycerophosphate (ditetradec-7-enoyl, n-C14:1) [cytosol] + H2O [cytosol] → ADP [cytosol] + Phosphate [cytosol] + Phosphatidylglycerophosphate (ditetradec-7-enoyl, n-C14:1) [periplasm] + H+ [cytosol]
   Genes: ECDH10B_0984

230. Phosphatidylglycerophosphate transport via ABC system (n-C16:0, periplasm)
   H2O [cytosol] + Phosphatidylglycerophosphate (dihexadecanoyl, n-C16:0) [cytosol] + ATP [cytosol] → ADP [cytosol] + Phosphatidylglycerophosphate (dihexadecanoyl, n-C16:0) [periplasm] + Phosphate [cytosol] + H+ [cytosol]
   Genes: ECDH10B_0984

231. Phosphatidylglycerophosphate transport via ABC system (n-C16:1, periplasm)
   ATP [cytosol] + H2O [cytosol] + Phosphatidylglycerophosphate (dihexadec-9-enoyl, n-C16:1) [cytosol] → ADP [cytosol] + Phosphatidylglycerophosphate (dihexadec-9-enoyl, n-C16:1) [periplasm] + Phosphate [cytosol] + H+ [cytosol]
   Genes: ECDH10B_0984

232. Phosphatidylglycerophosphate transport via ABC system (n-C18:0, periplasm)
   Phosphatidylglycerophosphate (dioctadecanoyl, n-C18:0) [cytosol] + H2O [cytosol] + ATP [cytosol] → ADP [cytosol] + Phosphate [cytosol] + Phosphatidylglycerophosphate (dioctadecanoyl, n-C18:0) [periplasm] + H+ [cytosol]
   Genes: ECDH10B_0984

233. Phosphatidylglycerophosphate transport via ABC system (n-C18:1, periplasm)
   Phosphatidylglycerophosphate (dioctadec-11-enoyl, n-C18:1) [cytosol] + H2O [cytosol] + ATP [cytosol] → Phosphatidylglycerophosphate (dioctadec-11-enoyl, n-C18:1) [periplasm] + Phosphate [cytosol] + ADP [cytosol] + H+ [cytosol]
   Genes: ECDH10B_0984

234. Protoheme transport via ABC system (periplasm), EC 3.6.3.41
   Protoheme [cytosol] + H2O [cytosol] + ATP [cytosol] → ADP [cytosol] + Phosphate [cytosol] + H+ [cytosol] + Protoheme [periplasm]
   Genes: ECDH10B_2358 and ECDH10B_2357 and ECDH10B_2356 and ECDH10B_2355 and ECDH10B_2354

235. L-phenylalanine reversible transport via proton symport (periplasm)
   H+ [periplasm] + L-Phenylalanine [periplasm] ⇌ L-Phenylalanine [cytosol] + H+ [cytosol]
   Genes: ECDH10B_1604 or ECDH10B_0092 or ECDH10B_0534 ECDH10B_0642

236. Pantothenate sodium symporter (periplasm)
   (R)-Pantothenate [periplasm] + Sodium [periplasm] → Sodium [cytosol] + (R)-Pantothenate [cytosol]
   Genes: ECDH10B_3433

237. Propanal transport via channel (periplasm)
   Propanal [cytosol] ⇌ Propanal [periplasm]

238. Na+/Propionate symporter (periplasm)
   Sodium [periplasm] + Propionate (n-C3:0) [periplasm] → Sodium [cytosol] + Propionate (n-C3:0) [cytosol]
   Genes: ECDH10B_1087

239. 3-phenylpropionate transport via proton symport, reversible (periplasm)
   Phenylpropanoate [periplasm] + H+ [periplasm] ⇌ Phenylpropanoate [cytosol] + H+ [cytosol]
   Genes: ECDH10B_2703

240. L-Prolinylglycine (Pro-Gly) transport via ABC system (periplasm)
   H2O [cytosol] + L-Prolinylglycine [periplasm] + ATP [cytosol] → ADP [cytosol] + Phosphate [cytosol] + L-Prolinylglycine [cytosol] + H+ [cytosol]
   Genes: ECDH10B_3723 and ECDH10B_3722 and ECDH10B_3721 and ECDH10B_3720 and ECDH10B_3719

241. L-proline transport via ABC system (periplasm)
   L-Proline [periplasm] + ATP [cytosol] + H2O [cytosol] → ADP [cytosol] + Phosphate [cytosol] + H+ [cytosol] + L-Proline [cytosol]
   Genes: proV and ECDH10B_2844 and ECDH10B_2845

242. L-proline reversible transport via proton symport (periplasm)
   H+ [periplasm] + L-Proline [periplasm] ⇌ L-Proline [cytosol] + H+ [cytosol]
   Genes: ECDH10B_4303

243. Na+/Proline-L symporter (periplasm)
   Sodium [periplasm] + L-Proline [periplasm] → Sodium [cytosol] + L-Proline [cytosol]
   Genes: ECDH10B_1087

244. Psicoselysine transport via proton symport (periplasm)
   psicoselysine [periplasm] + H+ [periplasm] → H+ [cytosol] + psicoselysine [cytosol]
   Genes: ECDH10B_3546

245. Putrescine transport via ABC system (periplasm), EC 3.6.3.31
   H2O [cytosol] + ATP [cytosol] + Putrescine [periplasm] → ADP [cytosol] + H+ [cytosol] + Phosphate [cytosol] + Putrescine [cytosol]
   Genes: (ECDH10B_0924 and ECDH10B_0925 and ECDH10B_0926 and ECDH10B_0927) or (ECDH10B_1198 and ECDH10B_1197 and ECDH10B_1196 and ECDH10B_1195) or (ECDH10B_1570 and ECDH10B_1571 and ECDH10B_1572 and ECDH10B_1573)

246. Putrescine/ornithine antiporter (periplasm)
   Ornithine [cytosol] + Putrescine [periplasm] ⇌ Putrescine [cytosol] + Ornithine [periplasm]
   Genes: ECDH10B_0758

247. Arginine/ornithine antiporter (periplasm)
   L-Arginine [periplasm] + Ornithine [cytosol] ⇌ L-Arginine [cytosol] + Ornithine [periplasm]
   Genes: ECDH10B_1738

248. Arginine/agmatine antiport (periplasm)
   Agmatine [cytosol] + L-Arginine [periplasm] ⇌ Agmatine [periplasm] + L-Arginine [cytosol]
   Genes: ECDH10B_4307

249. L-arginine transport out via proton antiport (cytoplasm to periplasm)
   H+ [periplasm] + L-Arginine [cytosol] → H+ [cytosol] + L-Arginine [periplasm]
   Genes: ECDH10B_3098

250. L-arginine transport via ABC system (periplasm), EC 3.6.3.21
   ATP [cytosol] + H2O [cytosol] + L-Arginine [periplasm] → ADP [cytosol] + Phosphate [cytosol] + L-Arginine [cytosol] + H+ [cytosol]
   Genes: (ECDH10B_2472 and ECDH10B_2469 and ECDH10B_2468 and ECDH10B_2470) or (ECDH10B_0933 and ECDH10B_0930 and ECDH10B_0931 and ECDH10B_0934 and ECDH10B_0932)

251. Ornithine transport via ABC system (periplasm), EC 3.6.3.21
   Ornithine [periplasm] + ATP [cytosol] + H2O [cytosol] → ADP [cytosol] + Phosphate [cytosol] + Ornithine [cytosol] + H+ [cytosol]
   Genes: ECDH10B_2472 and ECDH10B_2469 and ECDH10B_2468 and ECDH10B_2470

252. Putrescine transport in via proton symport
   H+ [periplasm] + Putrescine [periplasm] → Putrescine [cytosol] + H+ [cytosol]
   Genes: ECDH10B_1413 or ECDH10B_0758

253. Pyridoxamine import
   Pyridoxamine [periplasm] → Pyridoxamine [cytosol]

254. Pyridoxine import
   Pyridoxine [periplasm] → Pyridoxine [cytosol]

255. Pyridoxal import
   Pyridoxal [periplasm] → Pyridoxal [cytosol]

256. Quinate transport (periplasm)
   Quinate [periplasm] ⇌ Quinate [cytosol]

257. D-ribose transport via ABC system (periplasm), EC 3.6.3.17
   ATP [cytosol] + D-Ribose [periplasm] + H2O [cytosol] → ADP [cytosol] + Phosphate [cytosol] + D-Ribose [cytosol] + H+ [cytosol]
   Genes: (ECDH10B_4426 and ECDH10B_4422 and ECDH10B_4423 and ytfT) or (ECDH10B_3937 and ECDH10B_3939 and ECDH10B_3938 and ECDH10B_3936) or (ECDH10B_4278 and ECDH10B_4279 and ECDH10B_4277)

258. L-rhamnose transport via proton symport (periplasm)
   H+ [periplasm] + L-Rhamnose [periplasm] → L-Rhamnose [cytosol] + H+ [cytosol]
   Genes: ECDH10B_4097

259. D-sorbitol transport via PEP:Pyr PTS (periplasm)
   D-Sorbitol [periplasm] + Phosphoenolpyruvate [cytosol] → Pyruvate [cytosol] + D-Sorbitol 6-phosphate [cytosol]
   Genes: ECDH10B_2580 and ECDH10B_2581 and ECDH10B_2870 and ECDH10B_2872 and ECDH10B_2871

260. L-serine reversible transport via proton symport (periplasm)
   L-Serine [periplasm] + H+ [periplasm] ⇌ L-Serine [cytosol] + H+ [cytosol]
   Genes: ECDH10B_2965 or ECDH10B_3290

261. L-serine via sodium symport (periplasm)
   Sodium [periplasm] + L-Serine [periplasm] → L-Serine [cytosol] + Sodium [cytosol]
   Genes: ECDH10B_3265

262. Shikimate transport in via proton symport (periplasm)
   Shikimate [periplasm] + H+ [periplasm] → Shikimate [cytosol] + H+ [cytosol]
   Genes: ECDH10B_2125

263. Sucrose transport via PEP:Pyr  (periplasm)
   Sucrose [periplasm] + Phosphoenolpyruvate [cytosol] → Pyruvate [cytosol] + Sucrose 6-phosphate [cytosol]
   Genes: ECDH10B_2582 and ECDH10B_2594 and ECDH10B_2580 and ECDH10B_2581

264. Sulfoacetate transport via ABC system (periplasm)
   H2O [cytosol] + sulfoacetate [periplasm] + ATP [cytosol] → ADP [cytosol] + H+ [cytosol] + Phosphate [cytosol] + sulfoacetate [cytosol]
   Genes: ECDH10B_1006 and ECDH10B_1003 and ECDH10B_1004

265. D-tartrate transport via proton symport (3 H) (periplasm)
   D-tartrate [periplasm] + 3 H+ [periplasm] → D-tartrate [cytosol] + 3 H+ [cytosol]
   Genes: ECDH10B_4315

266. Taurine transport via ABC system (periplasm), EC 3.6.3.36
   Taurine [periplasm] + H2O [cytosol] + ATP [cytosol] → ADP [cytosol] + Phosphate [cytosol] + H+ [cytosol] + Taurine [cytosol]
   Genes: ECDH10B_0321 and ECDH10B_0322 and ECDH10B_0323

267. Thiol:disulfide reductase (DsbC)
   protein disulfide isomerase II (oxidized) [periplasm] + fused thiol:disulfide interchange protein (reduced) [cytosol] → protein disulfide isomerase II (reduced) [periplasm] + fused thiol:disulfide interchange protein (oxidized) [cytosol]
   Genes: ECDH10B_3067 and ECDH10B_4329

268. Thiol:disulfide reductase (DsbG)
   periplasmic disulfide isomerase/thiol-disulphide oxidase (oxidized) [periplasm] + fused thiol:disulfide interchange protein (reduced) [cytosol] → periplasmic disulfide isomerase/thiol-disulphide oxidase (reduced) [periplasm] + fused thiol:disulfide interchange protein (oxidized) [cytosol]
   Genes: ECDH10B_4329 and ECDH10B_0565 ECDH10B_0673

269. Thymidine transport in via proton symport (periplasm)
   H+ [periplasm] + Thymidine [periplasm] → Thymidine [cytosol] + H+ [cytosol]
   Genes: ECDH10B_2557 or nupG

270. THMDt2rpp
   Thymidine [periplasm] + H+ [periplasm] ⇌ Thymidine [cytosol] + H+ [cytosol]
   Genes: ECDH10B_2570

271. Thymine transport out via proton antiport (periplasm)
   H+ [periplasm] + Thymine [cytosol] → H+ [cytosol] + Thymine [periplasm]

272. Trehalose transport via PEP:Pyr PTS (periplasm), EC 2.7.1.69
   Phosphoenolpyruvate [cytosol] + Trehalose [periplasm] → Pyruvate [cytosol] + alpha,alpha'-Trehalose 6-phosphate [cytosol]
   Genes: ECDH10B_2582 and ECDH10B_2580 and ECDH10B_2581 and ECDH10B_4435

273. L-tryptophan reversible transport via proton symport (periplasm)
   L-Tryptophan [periplasm] + H+ [periplasm] ⇌ L-Tryptophan [cytosol] + H+ [cytosol]
   Genes: ECDH10B_3334 or ECDH10B_3896 or ECDH10B_1604 or ECDH10B_0092

274. L-tyrosine reversible transport via proton symport (periplasm)
   H+ [periplasm] + L-Tyrosine [periplasm] ⇌ L-Tyrosine [cytosol] + H+ [cytosol]
   Genes: ECDH10B_1604 or ECDH10B_2048 or ECDH10B_0092 or ECDH10B_0534 ECDH10B_0642

275. Uracil transport in via proton symport (periplasm)
   Uracil [periplasm] + H+ [periplasm] → Uracil [cytosol] + H+ [cytosol]
   Genes: ECDH10B_2663

276. URAt2rpp
   Uracil [periplasm] + H+ [periplasm] ⇌ Uracil [cytosol] + H+ [cytosol]
   Genes: ECDH10B_1078

277. Urea transport via facilitate diffusion (periplasm)
   Urea [periplasm] ⇌ Urea [cytosol]
   Genes: ECDH10B_4116

278. Uridine transport in via proton symport (periplasm)
   Uridine [periplasm] + H+ [periplasm] → H+ [cytosol] + Uridine [cytosol]
   Genes: ECDH10B_2557 or nupG

279. URIt2rpp
   Uridine [periplasm] + H+ [periplasm] ⇌ H+ [cytosol] + Uridine [cytosol]
   Genes: ECDH10B_2570

280. L-valine transport via ABC system (periplasm)
   ATP [cytosol] + L-Valine [periplasm] + H2O [cytosol] → ADP [cytosol] + L-Valine [cytosol] + Phosphate [cytosol] + H+ [cytosol]
   Genes: ECDH10B_3628 and ECDH10B_3629 and ECDH10B_3631 and ECDH10B_3634 and ECDH10B_3630

281. L-valine reversible transport via proton symport (periplasm)
   L-Valine [periplasm] + H+ [periplasm] ⇌ L-Valine [cytosol] + H+ [cytosol]
   Genes: ECDH10B_0357 or (ECDH10B_2850 and ECDH10B_2849)

282. Xanthine transport in via proton symport (periplasm)
   H+ [periplasm] + Xanthine [periplasm] → Xanthine [cytosol] + H+ [cytosol]
   Genes: ECDH10B_3836 or ECDH10B_3057

283. Xanthine reversible transport (periplasm)
   Xanthine [periplasm] ⇌ Xanthine [cytosol]

284. Xanthosine transport via proton symport (periplasm)
   H+ [periplasm] + Xanthosine [periplasm] ⇌ H+ [cytosol] + Xanthosine [cytosol]
   Genes: ECDH10B_2570

285. L-xylulose transport in via proton symport (periplasm)
   L-Xylulose [periplasm] + H+ [periplasm] → L-Xylulose [cytosol] + H+ [cytosol]
   Genes: ECDH10B_3758 and ECDH10B_3759 and ECDH10B_3760

286. D-xylose transport via ABC system (periplasm)
   D-Xylose [periplasm] + H2O [cytosol] + ATP [cytosol] → ADP [cytosol] + Phosphate [cytosol] + D-Xylose [cytosol] + H+ [cytosol]
   Genes: ECDH10B_3747 and ECDH10B_3748 and ECDH10B_3749

287. D-xylose transport in via proton symport (periplasm)
   H+ [periplasm] + D-Xylose [periplasm] → D-Xylose [cytosol] + H+ [cytosol]
   Genes: ECDH10B_4220

288. 4-hydroxy-L-threonine transport
   4-Hydroxy-L-threonine [periplasm] + H+ [periplasm] ⇌ 4-Hydroxy-L-threonine [cytosol] + H+ [cytosol]
   Genes: ECDH10B_3290

289. 1-deoxy-d-xyluose transport
   1-deoxy-D-xylulose [periplasm] + H+ [periplasm] → 1-deoxy-D-xylulose [cytosol] + H+ [cytosol]

290. L-arabinose transport via ABC system (periplasm), EC 3.6.3.17
   ATP [cytosol] + L-Arabinose [periplasm] + H2O [cytosol] → ADP [cytosol] + Phosphate [cytosol] + L-Arabinose [cytosol] + H+ [cytosol]
   Genes: ECDH10B_2041 and ECDH10B_2040 and ECDH10B_2039

291. L-arabinose transport via proton symport (periplasm)
   H+ [periplasm] + L-Arabinose [periplasm] ⇌ L-Arabinose [cytosol] + H+ [cytosol]
   Genes: ECDH10B_3013

292. L-arabinose transport via proton antiport (periplasm)
   H+ [periplasm] + L-Arabinose [cytosol] → L-Arabinose [periplasm] + H+ [cytosol]
   Genes: ECDH10B_1659

293. Lysine/Cadaverine antiporter (periplasm)
   L-Lysine [periplasm] + 1,5-Diaminopentane [cytosol] + H+ [periplasm] → 1,5-Diaminopentane [periplasm] + H+ [cytosol] + L-Lysine [cytosol]
   Genes: ECDH10B_4325

294. L-lysine transport out via proton antiport (cytoplasm to periplasm)
   H+ [periplasm] + L-Lysine [cytosol] → L-Lysine [periplasm] + H+ [cytosol]
   Genes: ECDH10B_3098

295. L-lysine transport via ABC system (periplasm), EC 3.6.3.21
   H2O [cytosol] + L-Lysine [periplasm] + ATP [cytosol] → ADP [cytosol] + L-Lysine [cytosol] + Phosphate [cytosol] + H+ [cytosol]
   Genes: ECDH10B_2472 and ECDH10B_2469 and ECDH10B_2468 and ECDH10B_2470

296. L-lysine transport in via proton symport (periplasm)
   H+ [periplasm] + L-Lysine [periplasm] → L-Lysine [cytosol] + H+ [cytosol]
   Genes: ECDH10B_2313

297. Citrate transport out via proton antiport (periplasm)
   Citrate [cytosol] + H+ [periplasm] → Citrate [periplasm] + H+ [cytosol]

298. Citrate transport via succinate antiport (periplasm)
   Citrate [periplasm] + Succinate [cytosol] → Succinate [periplasm] + Citrate [cytosol]
   Genes: ECDH10B_0572 ECDH10B_0680

299. Succinate transport via proton symport (2 H) (periplasm)
   2 H+ [periplasm] + Succinate [periplasm] → 2 H+ [cytosol] + Succinate [cytosol]
   Genes: dctA

300. Succinate:aspartate antiporter (periplasm)
   L-Aspartate [periplasm] + Succinate [cytosol] → Succinate [periplasm] + L-Aspartate [cytosol]
   Genes: ECDH10B_4331 or ECDH10B_4315 or ECDH10B_0581 ECDH10B_0689 Closed in the default model.

301. Succintate transport via proton symport (3 H) (periplasm)
   3 H+ [periplasm] + Succinate [periplasm] → Succinate [cytosol] + 3 H+ [cytosol]
   Genes: ECDH10B_4315 or ECDH10B_4331

302. Succinate transport out via proton antiport (periplasm)
   H+ [periplasm] + Succinate [cytosol] → H+ [cytosol] + Succinate [periplasm]

303. Tartrate/succinate antiporter (periplasm)
   Succinate [cytosol] + L-tartrate [periplasm] ⇌ L-tartrate [cytosol] + Succinate [periplasm]
   Genes: ECDH10B_3238

304. Succinate:fumarate antiporter (periplasm)
   Fumarate [periplasm] + Succinate [cytosol] → Fumarate [cytosol] + Succinate [periplasm]
   Genes: ECDH10B_4315 or ECDH10B_0581 ECDH10B_0689 or ECDH10B_4331 Closed in the default model.

305. Succinate:malate antiporter (periplasm)
   Succinate [cytosol] + L-Malate [periplasm] → L-Malate [cytosol] + Succinate [periplasm]
   Genes: ECDH10B_4331 or ECDH10B_4315 or ECDH10B_0581 ECDH10B_0689 Closed in the default model.

306. L-malate transport out via proton antiport (periplasm)
   L-Malate [cytosol] + H+ [periplasm] → H+ [cytosol] + L-Malate [periplasm]

307. Malate transport via proton symport (2 H) (periplasm)
   2 H+ [periplasm] + L-Malate [periplasm] → L-Malate [cytosol] + 2 H+ [cytosol]
   Genes: dctA

308. Malate transport via proton symport (3 H) (periplasm)
   3 H+ [periplasm] + L-Malate [periplasm] → L-Malate [cytosol] + 3 H+ [cytosol]
   Genes: ECDH10B_4315 or ECDH10B_4331

309. Succinate:D-tartrate antiporter (periplasm)
   D-tartrate [periplasm] + Succinate [cytosol] → Succinate [periplasm] + D-tartrate [cytosol]
   Genes: ECDH10B_4315 Closed in the default model.

310. D-carnitine transport via ABC system (periplasm)
   H2O [cytosol] + ATP [cytosol] + D-Carnitine [periplasm] → ADP [cytosol] + D-Carnitine [cytosol] + Phosphate [cytosol] + H+ [cytosol]
   Genes: proV and ECDH10B_2844 and ECDH10B_2845

311. D-carnitine outward transport (H+ antiport)
   D-Carnitine [periplasm] + H+ [periplasm] ⇌ D-Carnitine [cytosol] + H+ [cytosol]
   Genes: ECDH10B_4303

312. L-carnitine/D-carnitine antiporter (periplasm)
   D-Carnitine [cytosol] + L-Carnitine [periplasm] → D-Carnitine [periplasm] + L-Carnitine [cytosol]
   Genes: ECDH10B_0041

313. L-cysteine export via ABC system (cytoplasm to periplasm), EC 3.6.3.21
   ATP [cytosol] + H2O [cytosol] + L-Cysteine [cytosol] → ADP [cytosol] + H+ [cytosol] + L-Cysteine [periplasm] + Phosphate [cytosol]
   Genes: ECDH10B_0956 and ECDH10B_0957

314. L-cysteine uptake via ABC system (periplasm), EC 3.6.3.21
   L-Cysteine [periplasm] + H2O [cytosol] + ATP [cytosol] → ADP [cytosol] + L-Cysteine [cytosol] + Phosphate [cytosol] + H+ [cytosol]

315. L-cysteine export via facilitated transport
   L-Cysteine [cytosol] → L-Cysteine [periplasm]
   Genes: ECDH10B_2746 or ECDH10B_1664

316. Formate transport via proton symport (uptake only, periplasm)
   H+ [periplasm] + Formate [periplasm] → Formate [cytosol] + H+ [cytosol]
   Genes: ECDH10B_0974 or ECDH10B_2658

317. Formate transport via diffusion (cytoplasm to periplasm)
   Formate [cytosol] → Formate [periplasm]
   Genes: ECDH10B_0974 or ECDH10B_2658

318. Glutathione export via ABC system (cytoplasm to periplasm)
   H2O [cytosol] + Reduced glutathione [cytosol] + ATP [cytosol] → ADP [cytosol] + Phosphate [cytosol] + Reduced glutathione [periplasm] + H+ [cytosol]
   Genes: ECDH10B_0956 and ECDH10B_0957

319. Reduced glutathione via ABC system (periplasm)
   H2O [cytosol] + Reduced glutathione [periplasm] + ATP [cytosol] → ADP [cytosol] + H+ [cytosol] + Phosphate [cytosol] + Reduced glutathione [cytosol]
   Genes: ECDH10B_0898 and ECDH10B_0899 and ECDH10B_0900 and ECDH10B_0901

320. Lactose transport via proton aniport (periplasm)
   Lactose [cytosol] + H+ [periplasm] → Lactose [periplasm] + H+ [cytosol]
   Genes: ECDH10B_2327 or ECDH10B_1659

321. Lactose transport via proton symport (periplasm)
   Lactose [periplasm] + H+ [periplasm] ⇌ Lactose [cytosol] + H+ [cytosol]
   Genes: ECDH10B_1356

322. Melibiose transport in via symport (periplasm)
   H+ [periplasm] + Melibiose [periplasm] → Melibiose [cytosol] + H+ [cytosol]
   Genes: ECDH10B_4312

323. Melibiose transport in via antiport (periplasm)
   Melibiose [cytosol] + H+ [periplasm] → Melibiose [periplasm] + H+ [cytosol]
   Genes: ECDH10B_1659

324. Spermidine transport via ABC system (periplasm), EC 3.6.3.31
   Spermidine [periplasm] + ATP [cytosol] + H2O [cytosol] → ADP [cytosol] + Spermidine [cytosol] + Phosphate [cytosol] + H+ [cytosol]
   Genes: (ECDH10B_1198 and ECDH10B_1197 and ECDH10B_1196 and ECDH10B_1195) or (ECDH10B_1570 and ECDH10B_1571 and ECDH10B_1572 and ECDH10B_1573)

325. Spermidine transport out via proton antiport (periplasm)
   Spermidine [cytosol] + H+ [periplasm] → H+ [cytosol] + Spermidine [periplasm]
   Genes: ECDH10B_1732 and ECDH10B_1733

326. L-threonine transport via ABC system (periplasm)
   ATP [cytosol] + H2O [cytosol] + L-Threonine [periplasm] → ADP [cytosol] + H+ [cytosol] + L-Threonine [cytosol] + Phosphate [cytosol]
   Genes: ECDH10B_3628 and ECDH10B_3629 and ECDH10B_3631 and ECDH10B_3634 and ECDH10B_3630

327. L-threonine efflux transport via proton antiport (periplasm)
   L-Threonine [cytosol] + H+ [periplasm] → L-Threonine [periplasm] + H+ [cytosol]
   Genes: ECDH10B_0881 or ECDH10B_4014

328. L-threonine reversible transport via proton symport (periplasm)
   H+ [periplasm] + L-Threonine [periplasm] ⇌ L-Threonine [cytosol] + H+ [cytosol]
   Genes: ECDH10B_3290

329. L-threonine  via sodium symport (periplasm)
   Sodium [periplasm] + L-Threonine [periplasm] → Sodium [cytosol] + L-Threonine [cytosol]
   Genes: ECDH10B_3265

330. D-arabinose transport via proton antiport (periplasm)
   D-Arabinose [cytosol] + H+ [periplasm] → H+ [cytosol] + D-Arabinose [periplasm]
   Genes: ECDH10B_1659

331. D-arabinose transport via proton symport (periplasm)
   H+ [periplasm] + D-Arabinose [periplasm] ⇌ D-Arabinose [cytosol] + H+ [cytosol]
   Genes: ECDH10B_3013

332. D-arabinose transport via ABC system (periplasm)
   D-Arabinose [periplasm] + H2O [cytosol] + ATP [cytosol] → ADP [cytosol] + Phosphate [cytosol] + D-Arabinose [cytosol] + H+ [cytosol]
   Genes: ECDH10B_2041 and ECDH10B_2040 and ECDH10B_2039

Subsystem: Transport, Inner Membrane